One subsystem of Gut microbiome atlas model msp_0127, a genome-scale metabolic model of Ruminococcus sp. CAG:353 & sp. 2789STDY5834938 (metagenomic species pangenome msp_0127): 164 reactions.
The model file names no subsystems; reactions are grouped by the subsystem or pathway that their identifiers have in BiGG, VMH, KEGG or MetaCyc, so a group may be only a fragment of its pathway.

- Cl- [boundary] <-> Cl- [cytosol]. t_Cl, no gene assigned.
- Sulfate [boundary] <-> Sulfate [cytosol]. t_Sulfate, no gene assigned.
- Cu2+ [boundary] <-> Cu2+ [cytosol]. t_Cu2+, no gene assigned.
- Mg [boundary] <-> Mg [cytosol]. t_Mg, no gene assigned.
- Ca2+ [boundary] <-> Ca2+ [cytosol]. t_Ca2+, no gene assigned.
- NH3 [boundary] <-> NH3 [cytosol]. t_NH3, no gene assigned.
- H2O [boundary] <-> H2O [cytosol]. t_H2O, no gene assigned.
- Biomass [boundary] <-> Biomass [cytosol]. t_Biomass, no gene assigned.
- Butyrate [boundary] <-> Butyrate [cytosol]. t_Butyrate, no gene assigned.
- D-Lactate [boundary] <-> D-Lactate [cytosol]. t_D-Lactate, no gene assigned.
- Ethanol [boundary] <-> Ethanol [cytosol]. t_Ethanol, no gene assigned.
- Formate [boundary] <-> Formate [cytosol]. t_Formate, no gene assigned.
- H2 [boundary] <-> H2 [cytosol]. t_H2, no gene assigned.
- L-Lactate [boundary] <-> L-Lactate [cytosol]. t_L-Lactate, no gene assigned.
- Nitrite [boundary] <-> Nitrite [cytosol]. t_Nitrite, no gene assigned.
- Phosphate [boundary] <-> Phosphate [cytosol]. t_Phosphate, no gene assigned.
- Propionate [boundary] <-> Propionate [cytosol]. t_Propionate, no gene assigned.
- O2 [boundary] <-> O2 [cytosol]. t_O2, no gene assigned.
- D-Glucose [boundary] <-> D-Glucose [cytosol]. t_D-Glucose, no gene assigned.
- CO2 [boundary] <-> CO2 [cytosol]. t_CO2, no gene assigned.
- Acetate [boundary] <-> Acetate [cytosol]. t_Acetate, no gene assigned.
- Succinate [boundary] <-> Succinate [cytosol]. t_Succinate, no gene assigned.
- (S,S)-2,3-Butanediol [boundary] <-> (S,S)-2,3-Butanediol [cytosol]. t_(S,S)-2,3-Butanediol, no gene assigned.
- BDOH [boundary] <-> BDOH [cytosol]. t_BDOH, no gene assigned.
- H2S [boundary] <-> H2S [cytosol]. t_H2S, no gene assigned.
- Fe2+ [boundary] <-> Fe2+ [cytosol]. t_Fe2, no gene assigned.
- fe3 [boundary] <-> fe3 [cytosol]. t_fe3, no gene assigned.
- Acetaldehyde [boundary] <-> Acetaldehyde [cytosol]. t_Acetaldehyde, no gene assigned.
- Adenosine [boundary] <-> Adenosine [cytosol]. t_Adenosine, no gene assigned.
- AMP [boundary] <-> AMP [cytosol]. t_AMP, no gene assigned.
- Amylotriose [boundary] <-> Amylotriose [cytosol]. t_Amylotriose, no gene assigned.
- BIOT [boundary] <-> BIOT [cytosol]. t_BIOT, no gene assigned.
- Choline [boundary] <-> Choline [cytosol]. t_Choline, no gene assigned.
- Cytidine [boundary] <-> Cytidine [cytosol]. t_Cytidine, no gene assigned.
- Cytosine [boundary] <-> Cytosine [cytosol]. t_Cytosine, no gene assigned.
- D-Alanine [boundary] <-> D-Alanine [cytosol]. t_DAlanine, no gene assigned.
- Deoxyadenosine [boundary] <-> Deoxyadenosine [cytosol]. t_Deoxyadenosine, no gene assigned.
- Deoxycytidine [boundary] <-> Deoxycytidine [cytosol]. t_Deoxycytidine, no gene assigned.
- Deoxyguanosine [boundary] <-> Deoxyguanosine [cytosol]. t_Deoxyguanosine, no gene assigned.
- Deoxyinosine [boundary] <-> Deoxyinosine [cytosol]. t_Deoxyinosine, no gene assigned.
- Deoxyuridine [boundary] <-> Deoxyuridine [cytosol]. t_Deoxyuridine, no gene assigned.
- D-Ribose [boundary] <-> D-Ribose [cytosol]. t_DRibose, no gene assigned.
- Glycerol [boundary] <-> Glycerol [cytosol]. t_Glycerol, no gene assigned.
- GSH [boundary] <-> GSH [cytosol]. t_GSH, no gene assigned.
- Guanine [boundary] <-> Guanine [cytosol]. t_Guanine, no gene assigned.
- H2S2O3 [boundary] <-> H2S2O3 [cytosol]. t_H2S2O3, no gene assigned.
- Heme [boundary] <-> Heme [cytosol]. t_Heme, no gene assigned.
- Homocysteine [boundary] <-> Homocysteine [cytosol]. t_Homocysteine, no gene assigned.
- HYXN [boundary] <-> HYXN [cytosol]. t_HYXN, no gene assigned.
- Inosine [boundary] <-> Inosine [cytosol]. t_Inosine, no gene assigned.
- LACT [boundary] <-> LACT [cytosol]. t_LACT, no gene assigned.
- L-Alanine [boundary] <-> L-Alanine [cytosol]. t_LAlanine, no gene assigned.
- L-Arabinose [boundary] <-> L-Arabinose [cytosol]. t_LArabinose, no gene assigned.
- L-Arginine [boundary] <-> L-Arginine [cytosol]. t_LArginine, no gene assigned.
- L-Asparagine [boundary] <-> L-Asparagine [cytosol]. t_LAsparagine, no gene assigned.
- L-Aspartate [boundary] <-> L-Aspartate [cytosol]. t_LAspartate, no gene assigned.
- L-Cysteine [boundary] <-> L-Cysteine [cytosol]. t_LCysteine, no gene assigned.
- L-Glutamate [boundary] <-> L-Glutamate [cytosol]. t_LGlutamate, no gene assigned.
- L-Glutamine [boundary] <-> L-Glutamine [cytosol]. t_LGlutamine, no gene assigned.
- L-Histidine [boundary] <-> L-Histidine [cytosol]. t_LHistidine, no gene assigned.
- L-Inositol [boundary] <-> L-Inositol [cytosol]. t_LInositol, no gene assigned.
- L-Isoleucine [boundary] <-> L-Isoleucine [cytosol]. t_LIsoleucine, no gene assigned.
- L-Leucine [boundary] <-> L-Leucine [cytosol]. t_LLeucine, no gene assigned.
- L-Lysine [boundary] <-> L-Lysine [cytosol]. t_LLysine, no gene assigned.
- L-Methionine [boundary] <-> L-Methionine [cytosol]. t_LMethionine, no gene assigned.
- L-Phenylalanine [boundary] <-> L-Phenylalanine [cytosol]. t_LPhenylalanine, no gene assigned.
- L-Threonine [boundary] <-> L-Threonine [cytosol]. t_LThreonine, no gene assigned.
- L-Tryptophan [boundary] <-> L-Tryptophan [cytosol]. t_LTryptophan, no gene assigned.
- L-Tyrosine [boundary] <-> L-Tyrosine [cytosol]. t_LTyrosine, no gene assigned.
- L-Valine [boundary] <-> L-Valine [cytosol]. t_LValine, no gene assigned.
- Maltose [boundary] <-> Maltose [cytosol]. t_Maltose, no gene assigned.
- Niacin [boundary] <-> Niacin [cytosol]. t_Niacin, no gene assigned.
- Ornithine [boundary] <-> Ornithine [cytosol]. t_Ornithine, no gene assigned.
- PPi [boundary] <-> PPi [cytosol]. t_PPi, no gene assigned.
- Pyridoxol [boundary] <-> Pyridoxol [cytosol]. t_Pyridoxol, no gene assigned.
- XAN [boundary] <-> XAN [cytosol]. t_XAN, no gene assigned.
- 1,3-Propanediol [boundary] <-> 1,3-Propanediol [cytosol]. t_1,3Propanediol, no gene assigned.
- 5'-Deoxyadenosine [boundary] <-> 5'-Deoxyadenosine [cytosol]. t_5Deoxyadenosine, no gene assigned.
- Acetoacetate [boundary] <-> Acetoacetate [cytosol]. t_Acetoacetate, no gene assigned.
- BET [boundary] <-> BET [cytosol]. t_BET, no gene assigned.
- Calomide [boundary] <-> Calomide [cytosol]. t_Calomide, no gene assigned.
- Carnosine [boundary] <-> Carnosine [cytosol]. t_Carnosine, no gene assigned.
- Cbl [boundary] <-> Cbl [cytosol]. t_Cbl, no gene assigned.
- Citrate [boundary] <-> Citrate [cytosol]. t_Citrate, no gene assigned.
- Cys-Gly [boundary] <-> Cys-Gly [cytosol]. t_CysGly, no gene assigned.
- Dulcose [boundary] <-> Dulcose [cytosol]. t_Dulcose, no gene assigned.
- Glycine [boundary] <-> Glycine [cytosol]. t_Glycine, no gene assigned.
- Glycolaldehyde [boundary] <-> Glycolaldehyde [cytosol]. t_Glycolaldehyde, no gene assigned.
- L-Proline [boundary] <-> L-Proline [cytosol]. t_LProline, no gene assigned.
- Maltohexaose [boundary] <-> Maltohexaose [cytosol]. t_Maltohexaose, no gene assigned.
- Methanol [boundary] <-> Methanol [cytosol]. t_Methanol, no gene assigned.
- N-Acetyl-D-glucosamine [boundary] <-> N-Acetyl-D-glucosamine [cytosol]. t_NAcetylDglucosamine, no gene assigned.
- PM [boundary] <-> PM [cytosol]. t_PM, no gene assigned.
- Putrescine [boundary] <-> Putrescine [cytosol]. t_Putrescine, no gene assigned.
- Pyridoxal [boundary] <-> Pyridoxal [cytosol]. t_Pyridoxal, no gene assigned.
- Riboflavin [boundary] <-> Riboflavin [cytosol]. t_Riboflavin, no gene assigned.
- Sorbitol [boundary] <-> Sorbitol [cytosol]. t_Sorbitol, no gene assigned.
- Spermidine [boundary] <-> Spermidine [cytosol]. t_Spermidine, no gene assigned.
- Sucrose [boundary] <-> Sucrose [cytosol]. t_Sucrose, no gene assigned.
- Taurine [boundary] <-> Taurine [cytosol]. t_Taurine, no gene assigned.
- Thiamin [boundary] <-> Thiamin [cytosol]. t_Thiamin, no gene assigned.
- Thymidine [boundary] <-> Thymidine [cytosol]. t_Thymidine, no gene assigned.
- TRHL [boundary] <-> TRHL [cytosol]. t_TRHL, no gene assigned.
- Uracil [boundary] <-> Uracil [cytosol]. t_Uracil, no gene assigned.
- Uridine [boundary] <-> Uridine [cytosol]. t_Uridine, no gene assigned.
- Mn2+ [boundary] <-> Mn2+ [cytosol]. t_Mn2+, no gene assigned.
- Fumarate [boundary] <-> Fumarate [cytosol]. t_Fumarate, no gene assigned.
- Oxidized glutathione [boundary] <-> Oxidized glutathione [cytosol]. t_Oxidized glutathione, no gene assigned.
- Adenine [boundary] <-> Adenine [cytosol]. t_Adenine, no gene assigned.
- Nicotinamide [boundary] <-> Nicotinamide [cytosol]. t_Nicotinamide, no gene assigned.
- Co2+ [boundary] <-> Co2+ [cytosol]. t_Co2+, no gene assigned.
- D-Glutamate [boundary] <-> D-Glutamate [cytosol]. t_D-Glutamate, no gene assigned.
- Nitrate [boundary] <-> Nitrate [cytosol]. t_Nitrate, no gene assigned.
- Chorismate [boundary] <-> Chorismate [cytosol]. t_Chorismate, no gene assigned.
- Folate [boundary] <-> Folate [cytosol]. t_Folate, no gene assigned.
- N-Acetyl-D-mannosamine [boundary] <-> N-Acetyl-D-mannosamine [cytosol]. t_N-Acetyl-D-mannosamine, no gene assigned.
- Siroheme [boundary] <-> Siroheme [cytosol]. t_Siroheme, no gene assigned.
- Selenate [boundary] <-> Selenate [cytosol]. t_Selenate, no gene assigned.
- Menaquinone 7 [boundary] <-> Menaquinone 7 [cytosol]. t_Menaquinone 7, no gene assigned.
- NADH [cytosol] + 5 H+ [cytosol] + Menaquinone 7 [cytosol] -> NAD [cytosol] + mql7 [cytosol] + 4 H+ [extracellularC]. NADH dehydrogenase (menaquinone-7 & 4 protons) (EC 1.6.5.3), no gene assigned.
- NADH [cytosol] + 3 H+ [cytosol] + Menaquinone 7 [cytosol] -> NAD [cytosol] + mql7 [cytosol] + 2 H+ [extracellularC]. NADH dehydrogenase (Menaquinone 7 & 2 protons), no gene assigned.
- 2-Demethylmenaquinone 8 [boundary] <-> 2-Demethylmenaquinone 8 [cytosol]. t_2-Demethylmenaquinone 8, no gene assigned.
- NADH [cytosol] + 2-Demethylmenaquinone 8 [cytosol] + H+ [extracellularC] -> NAD [cytosol] + 2-Demethylmenaquinol 8 [cytosol]. NADH dehydrogenase (demethylmenaquinone-8 & 3 protons) (periplasm) (EC 1.6.5.3), no gene assigned.
- NADH [cytosol] + 3.8 H+ [cytosol] + 2-Demethylmenaquinone 8 [cytosol] -> NAD [cytosol] + 2-Demethylmenaquinol 8 [cytosol] + 2.8 H+ [extracellularC]. NADH dehydrogenase (demethylmenaquinone-8 & 2.8 protons) (EC 1.6.5.3), no gene assigned.
- Menaquinone 8 [boundary] <-> Menaquinone 8 [cytosol]. t_Menaquinone 8, no gene assigned.
- NADH [cytosol] + 4 H+ [cytosol] + Menaquinone 8 [cytosol] -> NAD [cytosol] + Menaquinol 8 [cytosol] + 3 H+ [extracellularC]. NADH dehydrogenase (menaquinone-8 & 3 protons) (periplasm) (EC 1.6.5.3), no gene assigned.
- NADH [cytosol] + 3 H+ [cytosol] + Menaquinone 8 [cytosol] -> NAD [cytosol] + Menaquinol 8 [cytosol] + 2 H+ [extracellularC]. NADH dehydrogenase (menaquinone-8 & 2 protons) (EC 1.6.5.3), no gene assigned.
- Ubiquinone-8 [boundary] <-> Ubiquinone-8 [cytosol]. t_Ubiquinone-8, no gene assigned.
- 2-Oxobutyrate [boundary] <-> 2-Oxobutyrate [cytosol]. t_2-Oxobutyrate, no gene assigned.
- 3MOP [boundary] <-> 3MOP [cytosol]. t_3MOP, no gene assigned.
- Neu5Ac [boundary] <-> Neu5Ac [cytosol]. t_Neu5Ac, no gene assigned.
- Glycerol-3-phosphate [boundary] <-> Glycerol-3-phosphate [cytosol]. t_Glycerol-3-phosphate, no gene assigned.
- H+ [boundary] <-> H+ [cytosol]. t_H+, no gene assigned.
- indol [boundary] <-> indol [cytosol]. t_indol, no gene assigned.
- Nicotinamide ribonucleotide [boundary] <-> Nicotinamide ribonucleotide [cytosol]. t_Nicotinamide ribonucleotide, no gene assigned.
- PAN [boundary] <-> PAN [cytosol]. t_PAN, no gene assigned.
- Pyridoxal phosphate [boundary] <-> Pyridoxal phosphate [cytosol]. t_Pyridoxal phosphate, no gene assigned.
- Zn2+ [boundary] <-> Zn2+ [cytosol]. t_Zn2+, no gene assigned.
- 1,2-Diacyl-sn-glycerol dioctadecanoyl [boundary] <-> 1,2-Diacyl-sn-glycerol dioctadecanoyl [cytosol]. t_1,2-Diacyl-sn-glycerol dioctadecanoyl, no gene assigned.
- meso-2,6-Diaminopimelate [boundary] <-> meso-2,6-Diaminopimelate [cytosol]. t_meso-2,6-Diaminopimelate, no gene assigned.
- L-Serine [boundary] <-> L-Serine [cytosol]. t_L-Serine, no gene assigned.
- D-Fructose [boundary] <-> D-Fructose [cytosol]. t_D-Fructose, no gene assigned.
- D-Mannose [boundary] <-> D-Mannose [cytosol]. t_D-Mannose, no gene assigned.
- Arachidonate [boundary] <-> Arachidonate [cytosol]. t_Arachidonate, no gene assigned.
- beta D-Galactose [boundary] <-> beta D-Galactose [cytosol]. t_beta D-Galactose, no gene assigned.
- L-Fucose [boundary] <-> L-Fucose [cytosol]. t_L-Fucose, no gene assigned.
- Arabinan [boundary] <-> Arabinan [cytosol]. t_Arabinan, no gene assigned.
- Starch [boundary] <-> Starch [cytosol]. t_Starch, no gene assigned.
- octanoate [boundary] <-> octanoate [cytosol]. t_octanoate, no gene assigned.
- Melibiose [boundary] <-> Melibiose [cytosol]. t_Melibiose, no gene assigned.
- Linolenate [boundary] <-> Linolenate [cytosol]. t_Linolenate, no gene assigned.
- Amylose [boundary] <-> Amylose [cytosol]. t_Amylose, no gene assigned.
- Linoleate [boundary] <-> Linoleate [cytosol]. t_Linoleate, no gene assigned.
- Melitose [boundary] <-> Melitose [cytosol]. t_Raffinose_Melitose, no gene assigned.
- Isovaleric acid [boundary] <-> Isovaleric acid [cytosol]. t_Isovaleric_acid, no gene assigned.
- H2O2 [boundary] <-> H2O2 [cytosol]. t_H2O2, no gene assigned.
- NO [boundary] <-> NO [cytosol]. t_Nitric_oxide, no gene assigned.
- NADH [cytosol] + 4 H+ [cytosol] + Ubiquinone-8 [cytosol] -> NAD [cytosol] + Ubiquinol-8 [cytosol] + 3 H+ [extracellularC]. NADH dehydrogenase (ubiquinone-8 & 3 protons) (periplasm) (EC 1.6.5.3), no gene assigned.
- QH2 [cytosol] -> Q [cytosol] + 2 H+ [extracellularC]. NADH:ubiquinone oxidoreductase (EC 1.6.5.3, 1.6.99.3), no gene assigned.
- NADH [cytosol] + 5 H+ [cytosol] + Ubiquinone-8 [cytosol] -> NAD [cytosol] + Ubiquinol-8 [cytosol] + 4 H+ [extracellularC]. NADH dehydrogenase (ubiquinone-8 & 4 protons) (EC 1.6.5.3), no gene assigned.
- NADH [cytosol] + 5 H+ [cytosol] + methylmenaquinone 7 [cytosol] -> NAD [cytosol] + methymenaquinol 7 [cytosol] + 4 H+ [extracellularC]. NADH dehydrogenase (methylmenaquinone-7 & 4 protons) (EC 1.6.5.3), no gene assigned.
- NADH [cytosol] + 4.5 H+ [cytosol] + Ubiquinone-8 [cytosol] -> NAD [cytosol] + Ubiquinol-8 [cytosol] + 3.5 H+ [extracellularC]. NADH dehydrogenase (ubiquinone-8 & 3.5 protons) (EC 1.6.5.3), no gene assigned.
- Sulfite [boundary] <-> Sulfite [cytosol]. t_Sulfite, no gene assigned.
- N2 [boundary] <-> N2 [cytosol]. t_Nitrogen, no gene assigned.

Subsystem: Transport